# Folate transport and metabolism - Porphyrobacter sp. HT-58-2
KEGG pathway phz04981
Organism: Porphyrobacter sp. HT-58-2 (Prokaryotes > Bacteria > Alphaproteobacteria > Porphyrobacter)
Genes are placed on KEGG's reference pathway by orthology. The organism may not use every step.
Class: Organismal Systems > Digestive system

## Genes
CHX26_10190: 5-formyltetrahydrofolate cyclo-ligase [K01934; EC 6.3.3.2]
CHX26_02010: diacylglycerol kinase [K00287; EC 1.5.1.3]
glyA (CHX26_10585): serine hydroxymethyltransferase [K00600; EC 2.1.2.1]
thyA (CHX26_10160): thymidylate synthase [K00560; EC 2.1.1.45]
CHX26_05115: 5-methyltetrahydrofolate--homocysteine methyltransferase [K00548; EC 2.1.1.13]
metH (CHX26_05120): methionine synthase [K00548; EC 2.1.1.13]
